heme b biosynthesis IV (Gram-positive bacteria) in an organism or community that the file does not name
Subsystem of GCA_900637515.1 (dienerlab/2026_strain_course), a genome-scale metabolic model of an organism or community that the file does not name. It holds 3 reactions and 2 genes.

1. Uroporphyrinogen-III carboxy-lyase (rxn02288_c0), EC 4.1.1.37
   4 H+ + UroporphyrinogenIII → 4 CO2 + CoproporphyrinogenIII  (cytosol)
   Genes: LR134375_1_196

2. coproporphyrinogen III oxidase (coproporphyrin-forming) (rxn47796_c0), EC 1.3.3.15
   3 O2 + CoproporphyrinogenIII → 3 H2O2 + Coproporphyrin III  (cytosol)
   Genes: LR134375_1_198

3. Uroporphyrinogen I carboxy-lyase (rxn03384_c0), EC 4.1.1.37
   4 H+ + UroporphyrinogenI → 4 CO2 + CoproporphyrinogenI  (cytosol)
   Genes: LR134375_1_196